AGORA2 Acinetobacter baumannii AC30: Urea cycle
Organism: Acinetobacter baumannii AC30
7 reactions and 8 genes.

1. N-acetylglutamate synthase, EC 2.3.1.1
   Acetyl-CoA + L-glutamate -> N-acetyl-L-glutamate(2-) + Coenzyme A + proton  (cytosol)
   Genes: 1224747.3.1050_1.peg or 1224747.3.3294_1.peg or 1224747.3.3423_19_1.peg or 1224747.3.3423_19_1.peg

2. Acetylornithine deacetylase, reversible, EC 3.5.1.14, 3.5.1.16
   N(2)-acetyl-L-ornithine + Water <-> Acetate + Ornithine  (cytosol)
   Genes: 1224747.3.1197_8.peg or 1224747.3.1820_10.peg or 1224747.3.685_14.peg

3. ornithine carbamoyltransferase, EC 2.1.3.3
   Carbamoyl phosphate + Ornithine <-> L-citrulline + proton + hydrogenphosphate  (cytosol)
   Genes: 1224747.3.1248_21.peg

4. Ornithine Decarboxylase, EC 4.1.1.17
   proton + Ornithine -> Carbon dioxide + Putrescine  (cytosol)

5. Spermidine Synthase, EC 2.5.1.16
   S-Adenosylmethioninamine + Putrescine -> 5-Methylthioadenosine + proton + Spermidine  (cytosol)

6. N-acetyl-g-glutamyl-phosphate reductase, EC 1.2.1.38
   2-acetamido-5-oxopentanoate + Nicotinamide adenine dinucleotide phosphate + hydrogenphosphate <-> N-acetyl-L-gamma-glutamyl phosphate(3-) + proton + Nicotinamide adenine dinucleotide phosphate - reduced  (cytosol)
   Genes: 1224747.3.2475.peg

7. L-Glutamate 5-Semialdehyde Dehydratase (Spontaneous)
   L-Glutamate 5-semialdehyde -> 1-Pyrroline-5-carboxylate + Water + proton  (cytosol)

Genes: 1224747.3.1050_1.peg, 1224747.3.3294_1.peg, 1224747.3.3423_19_1.peg, 1224747.3.1197_8.peg, 1224747.3.1820_10.peg, 1224747.3.685_14.peg, 1224747.3.2475.peg, 1224747.3.1248_21.peg